anaerobic energy metabolism (invertebrates, mitochondrial) in Akkermansia muciniphila
Subsystem of Generated by homology with MetaCyc database (JunGeng/Microbiota-D3), a genome-scale metabolic model of Akkermansia muciniphila. It holds 5 reactions and 7 genes.

1. fumarase;fumarate hydratase;fumarase C;fumarase A;fumarase B (FUMHYDR-RXN), EC 4.2.1.2
   (S)-malate <=> fumarate + H2O  (system)
   Genes: GOZ73_RS11705 [WP_012421166.1]

2. propionyl-CoA:succinate CoA transferase (RXN0-268)
   propanoyl-CoA + succinate <=> propanoate + succinyl-CoA  (system)
   Genes: WP_012419265.1

3. succinyl-CoA synthetase (ADP-forming);succinate-CoA ligase;Succinyl-CoA ligase;succinyl-CoA ligase (SUCCCOASYN-RXN), EC 6.2.1.5
   ATP + CoA + succinate <=> ADP + phosphate + succinyl-CoA  (system)
   Genes: WP_012420745.1 or WP_012420746.1

4. methylmalonyl-CoA mutase (METHYLMALONYL-COA-MUT-RXN), EC 5.4.99.2
   (R)-methylmalonyl-CoA <=> succinyl-CoA  (system)
   Genes: WP_012421008.1 or WP_012421009.1

5. methylmalonyl-CoA epimerase;DL-methylmalonyl-CoA racemase;methylmalonyl CoA epimerase (METHYLMALONYL-COA-EPIM-RXN), EC 5.1.99.1
   (R)-methylmalonyl-CoA <=> (S)-methylmalonyl-CoA  (system)
   Genes: WP_012419259.1